Styrene degradation in Listeria monocytogenes serotype 1/2a str. 10-0933
Subsystem of 1196169.3 (emmamglass/PATHGENN), a genome-scale metabolic model of Listeria monocytogenes serotype 1/2a str. 10-0933. It holds 3 reactions and 7 genes.
The model file names no subsystems; reactions are grouped by the subsystem or pathway that their identifiers have in BiGG, VMH, KEGG or MetaCyc, so a group may be only a fragment of its pathway.
Identifiers like vei:Veis_0353 are KEGG genes, often of other species, which seem to stand in for this genome's matching genes.

reaction | equation | compartment | EC | gene rule | PMID
rxn38278_c: Acrylamidase | Acrylamide + H2O → Acrylate + NH3 | cytosol | 3.5.1.4 | vei:Veis_0353 or fbt:D770_25305 or lmt:LMRG_02147 or lagg:B0E33_10030 or lmos:LMOSLCC7179_0825 | -
rxn03704_c: rxn03704 | 3-Vinylcatechol + O2 → 2-Hydroxy-6-oxoocta-2,4,7-trienoate + H+ | cytosol | 1.13.11.2 | lmn:LM5578_0721 | -
rxn03798_c: rxn03798 | Acetate + Lactoyl-CoA ⇌ Acetyl-CoA + L-Lactate | cytosol | 2.8.3.1 | lmn:LM5578_2375 | -

Genes: vei:Veis_0353, fbt:D770_25305, lmt:LMRG_02147, lagg:B0E33_10030, lmos:LMOSLCC7179_0825, lmn:LM5578_0721, lmn:LM5578_2375